43771.9 (emmamglass/Bacterial_Pathogens_GENRE_Database): Transport
Organism: Corynebacterium urealyticum
37 reactions.
The model file names no subsystems; reactions are grouped by the subsystem or pathway that their identifiers have in BiGG, VMH, KEGG or MetaCyc, so a group may be only a fragment of its pathway.

- LL-2,6-Diaminopimelate [extracellular] + H2O [cytosol] + ATP [cytosol] → ADP [cytosol] + Phosphate [cytosol] + H+ [cytosol] + LL-2,6-Diaminopimelate [cytosol]. ATP phosphohydrolase (polar-amino-acid-importing), no gene assigned.
- Sulfite [extracellular] + 3 methymenaquinol 7 [extracellular] ⇌ 3 methylmenaquinone 7 [cytosol] + 3 H2O [cytosol] + H2S [cytosol]. Sulfite Reductase (methylmenaquinone), no gene assigned.
- 2 Co3+ [extracellular] + methymenaquinol 7 [extracellular] ⇌ 2 H+ [cytosol] + 2 Co2+ [cytosol] + methylmenaquinone 7 [cytosol]. Co(III) Reductase: S. oneidensis, no gene assigned.
- Co2+ [extracellular] ⇌ Co2+ [cytosol]. cobalt (Co+2) transport via diffusion (extracellular to periplasm), no gene assigned.
- 2 H+ [extracellular] + K+ [extracellular] ⇌ K+ [cytosol] + 2 H+ [cytosol]. electrogenic potassium:proton antiport, no gene assigned.
- TPP [extracellular] ⇌ TPP [cytosol]. Mitochondrial thiamine pyrophosphate carrier 1, no gene assigned.
- Phosphate [extracellular] ⇌ ATP [cytosol] + ADP [cytosol] + Phosphate [cytosol]. ADP:ATP exchange, no gene assigned.
- Mn2+ [extracellular] + H+ [extracellular] ⇌ Mn2+ [cytosol] + H+ [cytosol]. manganese transport in via proton symport (EC 2.A.55.-.-), no gene assigned.
- 3 ADP [cytosol] + 3 Phosphate [extracellular] + 14 H+ [extracellular] ⇌ 3 H2O [cytosol] + 3 ATP [cytosol] + 11 H+ [cytosol]. Light_rxn_2, no gene assigned.
- 2 L-Histidine [extracellular] + 2 H+ [extracellular] ⇌ 2 H+ [cytosol] + 2 L-Histidine [cytosol]. Cotransport of L-histidine and H+, no gene assigned.
- Histidine [extracellular] + H+ [extracellular] ⇌ H+ [cytosol] + L-Histidine [cytosol]. rxn11327, no gene assigned.
- H+ [extracellular] + Sulfite [extracellular] ⇌ H+ [cytosol] + Sulfite [cytosol]. sulfate transport exchange via proton symport, no gene assigned.
- Na+ [extracellular] + Ca2+ [extracellular] ⇌ Ca2+ [cytosol] + Na+ [cytosol]. calcium / sodium antiporter, no gene assigned.
- H+ [extracellular] ⇌ NADH [cytosol] + H+ [cytosol]. Nadh Transport, Glyoxysome, no gene assigned.
- 2 H+ [extracellular] + Mg [extracellular] ⇌ 2 H+ [cytosol] + Mg [cytosol]. magnesium (Mg+2) transport in/out via proton antiport (periplasm), no gene assigned.
- Dethiobiotin [extracellular] ⇌ Dethiobiotin [cytosol]. Transport of dethiobiotin, mitochondrial, no gene assigned.
- H+ [extracellular] + L-Threonine [extracellular] ⇌ H+ [cytosol] + L-Threonine [cytosol]. Trans-Rxnbwi-115637.Ce.Maizeexp.Thr_Thr, no gene assigned.
- L-Proline [extracellular] ⇌ L-Proline [cytosol]. L-proline transport via diffusion (extracellular to periplasm), no gene assigned.
- NADP [cytosol] + D-Glucose [extracellular] ⇌ NADPH [cytosol] + H+ [cytosol] + Gluconolactone [cytosol]. glucose 1-dehydrogenase (NADP) extracellular, no gene assigned.
- L-Tryptophan [extracellular] ⇌ L-Tryptophan [cytosol]. tryptophan uptake, no gene assigned.
- O2 [extracellular] ⇌ O2 [cytosol]. Trans-Rxnavi-26568.Ce, no gene assigned.
- 2 H+ [extracellular] + 2 L-Cysteine [extracellular] ⇌ 2 H+ [cytosol] + 2 L-Cysteine [cytosol]. Cotransport of L-cysteine and H+, no gene assigned.
- H+ [extracellular] + L-Isoleucine [extracellular] ⇌ H+ [cytosol] + L-Isoleucine [cytosol]. Trans-Rxnbwi-115637.Ce.Maizeexp.Ile_Ile, no gene assigned.
- L-Lysine [extracellular] ⇌ L-Lysine [cytosol]. L-lysine transport via diffusion (extracellular to periplasm), no gene assigned.
- 2 L-Phenylalanine [extracellular] + 2 H+ [extracellular] ⇌ 2 L-Phenylalanine [cytosol] + 2 H+ [cytosol]. Cotransport of L-phenylalanine and H+, no gene assigned.
- 2 H+ [extracellular] + 2 L-Leucine [extracellular] ⇌ 2 H+ [cytosol] + 2 L-Leucine [cytosol]. Cotransport of L-leucine and H+, no gene assigned.
- L-Valine [extracellular] ⇌ L-Valine [cytosol]. Trans-Rxnbwi-115362.Ce.Maizeexp.Val_Val, no gene assigned.
- 2 L-Serine [extracellular] + 2 H+ [extracellular] ⇌ 2 L-Serine [cytosol] + 2 H+ [cytosol]. Cotransport of L-serine and H+, no gene assigned.
- O2 [extracellular] + 4 H+ [extracellular] + 4 Fe2+ [extracellular] ⇌ 2 H2O [cytosol] + 4 fe3 [cytosol]. Ferric Iron Updtake (Oxidizing), Plasma Membrane, no gene assigned.
- L-Glutamate [extracellular] + L-Aspartate [extracellular] ⇌ L-Glutamate [cytosol] + L-Aspartate [cytosol]. aspartate-glutamate peroxisomal shuttle, no gene assigned.
- 2 Glycine [extracellular] + 2 H+ [extracellular] ⇌ 2 Glycine [cytosol] + 2 H+ [cytosol]. Cotransport of L-glycine and H+, no gene assigned.
- L-Arginine [extracellular] + L-Glutamine [extracellular] ⇌ L-Arginine [cytosol] + L-Glutamine [cytosol]. sodium independent glutamine/arginine exchange, no gene assigned.
- 2 L-Alanine [extracellular] + 2 H+ [extracellular] ⇌ 2 L-Alanine [cytosol] + 2 H+ [cytosol]. Cotransport of L-alanine and H+, no gene assigned.
- L-Asparagine [extracellular] ⇌ L-Asparagine [cytosol]. Trans-Rxnbwi-115362.Ce.Maizeexp.Asn_Asn, no gene assigned.
- L-Tyrosine [extracellular] + H+ [extracellular] ⇌ H+ [cytosol] + L-Tyrosine [cytosol]. Trans-Rxnbwi-115637.Ce.Maizeexp.Tyr_Tyr (EC 2.A.3.1.-), no gene assigned.
- 2 Cl- [extracellular] + H+ [extracellular] ⇌ H+ [cytosol] + 2 Cl- [cytosol]. Chloride/Proton Antiport, no gene assigned.
- 2 L-Methionine [extracellular] + 2 H+ [extracellular] ⇌ 2 L-Methionine [cytosol] + 2 H+ [cytosol]. Cotransport of L-methionine and H+, no gene assigned.